One subsystem of KBase model GCF_000021945.1, a genome-scale metabolic model of Chloroflexus aggregans DSM 9485: 8 reactions and 11 genes.
The model file names no subsystems; reactions are grouped by the subsystem or pathway that their identifiers have in BiGG, VMH, KEGG or MetaCyc, so a group may be only a fragment of its pathway.

reaction | equation | compartment | EC | gene rule | PMID
phosphate:oxaloacetate carboxy-lyase (adding phosphate;phosphoenolpyruvate-forming) | Phosphate + Oxaloacetate + H+ ⇌ H2O + CO2 + Phosphoenolpyruvate | cytosol | 4.1.1.31 | CAGG_RS00300 and CAGG_RS01940 | -
ATP:pyruvate,phosphate phosphotransferase | ATP + Phosphate + Pyruvate ⇌ PPi + AMP + Phosphoenolpyruvate + 2 H+ | cytosol | 2.7.9.1 | CAGG_RS18790 | -
oxaloacetate carboxy-lyase (pyruvate-forming) | Oxaloacetate + H+ → CO2 + Pyruvate | cytosol | 1.1.1.38, 1.1.1.40, 4.1.1.112 | CAGG_RS04950 or CAGG_RS01860 | -
(S)-Lactate:ferricytochrome-c 2-oxidoreductase | 2 Cytochrome c3+ + L-Lactate ⇌ Pyruvate + 2 H+ + 2 Cytochrome c2+ | cytosol | 1.1.2.3 | CAGG_RS11930 | -
(S)-lactaldehyde:NAD+ oxidoreductase | H2O + NAD + L-Lactaldehyde ⇌ NADH + 2 H+ + L-Lactate | cytosol | 1.2.1.-, 1.2.1.21, 1.2.1.22 | CAGG_RS08445 or CAGG_RS16465 | -
Acetyl phosphate phosphohydrolase | H2O + Acetylphosphate → Phosphate + Acetate + H+ | cytosol | 3.6.1.7 | CAGG_RS03810 | -
acetyl-CoA:glyoxylate C-acetyltransferase (thioester-hydrolysing, carboxymethyl-forming) | H2O + Acetyl-CoA + Glyoxalate → CoA + H+ + L-Malate | cytosol | 2.3.3.9, 4.1.3.2 | CAGG_RS18815 | -
(S)-Malate:NADP+ oxidoreductase(oxaloacetate-decarboxylating) | NADP + L-Malate → NADPH + CO2 + Pyruvate | cytosol | 1.1.1.40 | CAGG_RS16680 | -

Genes: CAGG_RS00300, CAGG_RS01940, CAGG_RS04950, CAGG_RS01860, CAGG_RS11930, CAGG_RS08445, CAGG_RS16465, CAGG_RS18790, CAGG_RS03810, CAGG_RS16680, CAGG_RS18815

Subsystem: Pyruvate metabolism